purine nucleobases degradation II (anaerobic) in an organism or community that the file does not name
Subsystem of MGYG000320354.gff (ParkinsonLab/ChickenGIT_modeling), a genome-scale metabolic model of an organism or community that the file does not name. It holds 5 reactions and 3 genes.
The model file names no subsystems; reactions are grouped by the subsystem or pathway that their identifiers have in BiGG, VMH, KEGG or MetaCyc, so a group may be only a fragment of its pathway.

1. acetyl-CoA:phosphate acetyltransferase, EC 2.3.1.8
   Phosphate + Acetyl-CoA <-> CoA + Acetylphosphate  (cytosol)
   Genes: MGYG000320354_14_32248_33219

2. ATP:acetate phosphotransferase, EC 2.7.2.1
   ATP + Acetate <-> ADP + Acetylphosphate  (cytosol)
   Genes: MGYG000320354_14_33252_34439

3. 5,10-methylenetetrahydrofolate:NADP+ oxidoreductase, EC 1.5.1.5
   NADP + 5-10-Methylenetetrahydrofolate <-> NADPH + 5-10-Methenyltetrahydrofolate  (cytosol)
   Genes: MGYG000320354_3_4645_5487

4. 5,10-Methenyltetrahydrofolate 5-hydrolase(decyclizing), EC 3.5.4.9
   H2O + 5-10-Methenyltetrahydrofolate <-> H+ + 10-Formyltetrahydrofolate  (cytosol)
   Genes: MGYG000320354_3_4645_5487

5. pyruvate ferredoxin oxidoreductase, EC 1.2.7.1
   H+ + Acetyl-CoA + CO2 + 2 Reducedferredoxin <-> Pyruvate + CoA + 2 Oxidizedferredoxin  (cytosol)

Genes: MGYG000320354_14_32248_33219, MGYG000320354_14_33252_34439, MGYG000320354_3_4645_5487